Cardiolipin Biosynthesis CL(11:0/12:0/i-12:0/i-12:0) (PW185009)

Organism: Homo sapiens
Category: Metabolic

Reactions among these elements:
1. Dihydroxyacetone phosphate + NADH => Glycerol 3-phosphate + NAD; catalysed by Glycerol-3-phosphate dehydrogenase [NAD(+)], cytoplasmic (GPD1)

Proteins:
Glycerol-3-phosphate dehydrogenase [NAD(+)], cytoplasmic (GPD1, P21695); 1-Acyl-sn-glycerol-3-phosphate acyltransferase epsilon (AGPAT5, Q9NUQ2); Phosphatidate cytidylyltransferase 2 (CDS2, O95674); CDP-diacylglycerol--glycerol-3-phosphate 3-phosphatidyltransferase, mitochondrial (PGS1, Q32NB8); Phosphatidylglycerophosphatase and protein-tyrosine phosphatase 1 (PTPMT1, Q8WUK0); Cardiolipin synthase (CRLS1, Q9UJA2); Glycerol-3-phosphate acyltransferase

Genes in the diagram:
GPAM

Metabolites:
CDP-DG(i-12:0/i-12:0); Coenzyme A; Cytidine monophosphate; Cytidine triphosphate; Dihydroxyacetone phosphate; Glycerol 3-phosphate; Hydrogen Ion; Lauroyl-CoA; NAD; NADH; PG(16:0/16:0); Phosphate; Pyrophosphate; Undecanoyl-CoA; Water

Summary:
Cardiolipin (CL) is an important component of the inner mitochondrial membrane where it constitutes about 20% of the total lipid composition. It is essential for the optimal function of numerous enzymes that are involved in mitochondrial energy metabolism (Wikipedia). Cardiolipin biosynthesis occurs mainly in the mitochondria, but there also exists an alternative synthesis route for CDP-diacylglycerol that takes place in the endoplasmic reticulum. This second route may supplement this pathway. All membrane-localized enzymes are coloured dark green in the image. First, dihydroxyacetone phosphate (or glycerone phosphate) from glycolysis is used by the cytosolic enzyme glycerol-3-phosphate dehydrogenase [NAD(+)] to synthesize sn-glycerol 3-phosphate. Second, the mitochondrial outer membrane enzyme glycerol-3-phosphate acyltransferase esterifies an acyl-group to the sn-1 position of sn-glycerol 3-phosphate to form 1-acyl-sn-glycerol 3-phosphate (lysophosphatidic acid or LPA). Third, the enzyme 1-acyl-sn-glycerol-3-phosphate acyltransferase converts LPA into phosphatidic acid (PA or 1,2-diacyl-sn-glycerol 3-phosphate) by esterifying an acyl-group to the sn-2 position of the glycerol backbone. PA is then transferred to the inner mitochondrial membrane to continue cardiolipin synthesis. Fourth, magnesium-dependent phosphatidate cytidylyltransferase catalyzes the conversion of PA into CDP-diacylglycerol. Fifth, CDP-diacylglycerol--glycerol-3-phosphate 3-phosphatidyltransferase synthesizes phosphatidylglycerophosphate (PGP). Sixth, phosphatidylglycerophosphatase and protein-tyrosine phosphatase dephosphorylates PGP to form phosphatidylglycerol (PG). Last, cardiolipin synthase catalyzes the synthesis of cardiolipin by transferring a phosphatidyl group from a second CDP-diacylglycerol to PG. It requires a divalent metal cation cofactor.

References:
PMID 16678169, PMID 21173190, PMID 22409430, PMID 18238778, PMID 16460752